Cardiolipin Biosynthesis CL(i-14:0/a-15:0/i-16:0/i-16:0)[rac] (SMP0418237)

Organism: Mus musculus
Category: Metabolite Pathway / Metabolic

Description
Cardiolipin (CL) is an important component of the inner mitochondrial membrane where it constitutes about 20% of the total lipid composition. It is essential for the optimal function of numerous enzymes that are involved in mitochondrial energy metabolism (Wikipedia). Cardiolipin biosynthesis occurs mainly in the mitochondria, but there also exists an alternative synthesis route for CDP-diacylglycerol that takes place in the endoplasmic reticulum. This second route may supplement this pathway. All membrane-localized enzymes are coloured dark green in the image. First, dihydroxyacetone phosphate (or glycerone phosphate) from glycolysis is used by the cytosolic enzyme glycerol-3-phosphate dehydrogenase [NAD(+)] to synthesize sn-glycerol 3-phosphate. Second, the mitochondrial outer membrane enzyme glycerol-3-phosphate acyltransferase esterifies an acyl-group to the sn-1 position of sn-glycerol 3-phosphate to form 1-acyl-sn-glycerol 3-phosphate (lysophosphatidic acid or LPA). Third, the enzyme 1-acyl-sn-glycerol-3-phosphate acyltransferase converts LPA into phosphatidic acid (PA or 1,2-diacyl-sn-glycerol 3-phosphate) by esterifying an acyl-group to the sn-2 position of the glycerol backbone. PA is then transferred to the inner mitochondrial membrane to continue cardiolipin synthesis. Fourth, magnesium-dependent phosphatidate cytidylyltransferase catalyzes the conversion of PA into CDP-diacylglycerol. Fifth, CDP-diacylglycerol--glycerol-3-phosphate 3-phosphatidyltransferase synthesizes phosphatidylglycerophosphate (PGP). Sixth, phosphatidylglycerophosphatase and protein-tyrosine phosphatase dephosphorylates PGP to form phosphatidylglycerol (PG). Last, cardiolipin synthase catalyzes the synthesis of cardiolipin by transferring a phosphatidyl group from a second CDP-diacylglycerol to PG. It requires a divalent metal cation cofactor.

Proteins
Glycerol-3-phosphate dehydrogenase [NAD(+)], cytoplasmic (Gpd1, P13707); Glycerol-3-phosphate dehydrogenase [NAD(+)], cytoplasmic (Gpd1, Q5DTS5); 1-Acyl-sn-glycerol-3-phosphate acyltransferase epsilon (Agpat5, Q9D1E8); 1-acyl-sn-glycerol-3-phosphate acyltransferase epsilon (Agpat5, Q8CGN6); Phosphatidate cytidylyltransferase 2 (Cds2, Q99L43); Phosphatidate cytidylyltransferase 2 (Cds2, Q6NSU1); CDP-diacylglycerol--glycerol-3-phosphate 3-phosphatidyltransferase, mitochondrial (Pgs1, Q8BHF7); CDP-diacylglycerol--glycerol-3-phosphate 3-phosphatidyltransferase, mitochondrial (Pgs1, Q8R4R7); Phosphatidylglycerophosphatase and protein-tyrosine phosphatase 1 (Ptpmt1, Q66GT5); Phosphatidylglycerophosphatase and protein-tyrosine phosphatase 1 (Ptpmt1, Q9D622); Glycerol-3-phosphate acyltransferase; Cardiolipin synthase

Genes in the diagram
Gpam, Crls1

Metabolites
Anteisopentadecanoyl-CoA; CDP-DG(i-14:0/a-15:0); CDP-DG(i-16:0/i-16:0); Coenzyme A; Cytidine monophosphate; Cytidine triphosphate; Dihydroxyacetone phosphate; Glycerol 3-phosphate; Hydrogen Ion; Isotetradecanoyl-CoA; LysoPA(i-14:0/0:0); NAD; NADH; PA(i-14:0/a-15:0); PG(16:0/16:0); PGP(i-14:0/a-15:0); Phosphate; Pyrophosphate; Water

Reactions among these elements
1. Dihydroxyacetone phosphate + NADH => Glycerol 3-phosphate + NAD; catalyst: Glycerol-3-phosphate dehydrogenase [NAD(+)], cytoplasmic (Gpd1)
2. Isotetradecanoyl-CoA + Glycerol 3-phosphate => Coenzyme A + LysoPA(i-14:0/0:0); catalyst: Glycerol-3-phosphate acyltransferase
3. LysoPA(i-14:0/0:0) + Anteisopentadecanoyl-CoA => PA(i-14:0/a-15:0) + Coenzyme A; catalyst: 1-Acyl-sn-glycerol-3-phosphate acyltransferase epsilon
4. Cytidine triphosphate + PA(i-14:0/a-15:0) => Pyrophosphate + CDP-DG(i-14:0/a-15:0); catalyst: Phosphatidate cytidylyltransferase 2
5. CDP-DG(i-14:0/a-15:0) + Glycerol 3-phosphate => PGP(i-14:0/a-15:0) + Cytidine monophosphate; catalyst: CDP-diacylglycerol--glycerol-3-phosphate 3-phosphatidyltransferase, mitochondrial

References
PMID 3027100, PMID 3755721, PMID 3015943, PMID 1721057, PMID 16682971, PMID 16141072